Glucosinolate biosynthesis in Bacteroides thetaiotaomicron
Subsystem of 818.1357 (emmamglass/ProbioticsAndWomensHealth), a genome-scale metabolic model of Bacteroides thetaiotaomicron. It holds 6 reactions and 1 gene.
The model file names no subsystems; reactions are grouped by the subsystem or pathway that their identifiers have in BiGG, VMH, KEGG or MetaCyc, so a group may be only a fragment of its pathway.
Gene identifiers with a prefix, such as bth:BT_1860, appear to be sequence matches in KEGG and can belong to other species.

reaction | equation | compartment | EC | gene rule | PMID
rxn13975_c: 2-(2'-methylthio)ethylmalate hydroxymutase | 2-(2'-Methylthio)ethylmalate ⇌ 3-(2'-Methylthio)ethylmalate | cytosol | 5.4.4.- | bth:BT_1860 | -
rxn14156_c: 2-(3'-methylthio)heptylmalate hydroxymutase | 2-(7'-Methylthio)heptylmalate ⇌ 3-(7'-Methylthio)heptylmalate | cytosol | 5.4.4.- | bth:BT_1860 | -
rxn14059_c: 2-(3'-methylthio)butylmalate hydroxymutase | 2-(4'-Methylthio)butylmalate ⇌ 3-(4'-Methylthio)butylmalate | cytosol | 5.4.4.- | bth:BT_1860 | -
rxn14278_c: 2-(3'-methylthio)pentylmalate hydroxymutase | 2-(5'-Methylthio)pentylmalate ⇌ 3-(5'-Methylthio)pentylmalate | cytosol | 5.4.4.- | bth:BT_1860 | -
rxn13995_c: 2-(3'-methylthio)hexylmalate hydroxymutase | 2-(6'-Methylthio)hexylmalate ⇌ 3-(6'-Methylthio)hexylmalate | cytosol | 5.4.4.- | bth:BT_1860 | -
rxn14248_c: 2-(3'-methylthio)propylmalate hydroxymutase | 2-(3'-Methylthio)propylmalate ⇌ 3-(3'-Methylthio)propylmalate | cytosol | 5.4.4.- | bth:BT_1860 | -